S24_minglc_871_04-11-2021 (andreas-wagner-uzh/community-assembly-2022): Ascorbate and aldarate metabolism
Organism: an organism or community that the file does not name
4 reactions.
The model file names no subsystems; reactions are grouped by the subsystem or pathway that their identifiers have in BiGG, VMH, KEGG or MetaCyc, so a group may be only a fragment of its pathway.

1. L-Gulono-1,4-lactone lactonohydrolase (R02933)
   H2O + L-Gulonolactone <=> Gulonate  (cytosol)

2. L-Dehydroascorbate lactonohydrolase (R04785)
   H2O + Dehydroascorbate => 23doguln  (cytosol)

3. 2-Dehydro-3-deoxy-L-pentanoate glycolaldehyde (R01784)
   2-Dehydro-3-deoxy-L-pentonate <=> Pyruvate + gcald  (cytosol)

4. L-Galactono-1,4-lactone:oxygen 3-oxidoreductase (R00643)
   O2 + L-Galactono-1,4-lactone => H2O2 + L-Ascorbate  (cytosol)